One subsystem of AGORA 1.03 Clostridium sporogenes ATCC 15579, a genome-scale metabolic model of Clostridium sporogenes ATCC 15579: 4 reactions and 5 genes.

- Acetyl-CoA + Butanoyl-CoA <=> 3-Oxohexanoyl-CoA + CoA in the cytosol. acetyl-CoA C-acyltransferase (butanoyl-CoA) (r) (EC 2.3.1.16, 2.3.1.9), encoded by 6666666.58973.peg.376.
- Acetyl-CoA + ATP + Bicarbonate => ADP + H+ + Malonyl-CoA + phosphate in the cytosol. Acetyl Coenzyme A Carboxylase (EC 6.4.1.2), no gene assigned.
- acyl carrier protein + Malonyl-CoA <=> CoA + Malonyl-[acyl-carrier protein] in the cytosol. Malonyl Coenzyme A-Acp Transacylase (EC 2.3.1.-, 2.3.1.0, 2.3.1.39), encoded by 6666666.58973.peg.926.
- acyl carrier protein + Acetyl-CoA <=> Acetyl-ACP + CoA in the cytosol. Acetyl Coenzyme A Acp Transacylase (EC 2.3.1.-, 2.3.1.179, 2.3.1.180), encoded by (6666666.58973.peg.923 or 6666666.58973.peg.2345) and 6666666.58973.peg.928.

Subsystem: Fatty acid oxidation